Cardiolipin Biosynthesis CL(a-15:0/a-17:0/a-17:0/i-17:0) (SMP0546411)

Organism: Bos taurus
Category: Metabolite Pathway / Metabolic
Propagated by homology from SMP0366730

Reactions among these elements:
1. Dihydroxyacetone phosphate + NADH => Glycerol 3-phosphate + NAD; catalyst: Glycerol-3-phosphate dehydrogenase [NAD(+)], cytoplasmic (GPD1)

Proteins:
Glycerol-3-phosphate dehydrogenase [NAD(+)], cytoplasmic (GPD1, Q5EA88); Glycerol-3-phosphate dehydrogenase [NAD(+)], cytoplasmic (GPD1, Q2HJE6); Phosphatidate cytidylyltransferase 2 (CDS2, A0JNC1); CDP-diacylglycerol--glycerol-3-phosphate 3-phosphatidyltransferase, mitochondrial (PGS1, Q2KJ28); Glycerol-3-phosphate acyltransferase; 1-Acyl-sn-glycerol-3-phosphate acyltransferase epsilon; Phosphatidylglycerophosphatase and protein-tyrosine phosphatase 1; Cardiolipin synthase

Genes in the diagram:
GPAM, AGPAT4, PTPMT1, CRLS1

Metabolites:
Anteisoheptadecanoyl-CoA; Anteisopentadecanoyl-CoA; CDP-DG(a-15:0/a-17:0); CDP-DG(a-17:0/i-17:0); Coenzyme A; Cytidine monophosphate; Cytidine triphosphate; Dihydroxyacetone phosphate; Glycerol 3-phosphate; Hydrogen Ion; NAD; NADH; PG(16:0/16:0); Phosphate; Pyrophosphate; Water

Summary:
Cardiolipin (CL) is an important component of the inner mitochondrial membrane where it constitutes about 20% of the total lipid composition. It is essential for the optimal function of numerous enzymes that are involved in mitochondrial energy metabolism (Wikipedia). Cardiolipin biosynthesis occurs mainly in the mitochondria, but there also exists an alternative synthesis route for CDP-diacylglycerol that takes place in the endoplasmic reticulum. This second route may supplement this pathway. All membrane-localized enzymes are coloured dark green in the image. First, dihydroxyacetone phosphate (or glycerone phosphate) from glycolysis is used by the cytosolic enzyme glycerol-3-phosphate dehydrogenase [NAD(+)] to synthesize sn-glycerol 3-phosphate. Second, the mitochondrial outer membrane enzyme glycerol-3-phosphate acyltransferase esterifies an acyl-group to the sn-1 position of sn-glycerol 3-phosphate to form 1-acyl-sn-glycerol 3-phosphate (lysophosphatidic acid or LPA). Third, the enzyme 1-acyl-sn-glycerol-3-phosphate acyltransferase converts LPA into phosphatidic acid (PA or 1,2-diacyl-sn-glycerol 3-phosphate) by esterifying an acyl-group to the sn-2 position of the glycerol backbone. PA is then transferred to the inner mitochondrial membrane to continue cardiolipin synthesis. Fourth, magnesium-dependent phosphatidate cytidylyltransferase catalyzes the conversion of PA into CDP-diacylglycerol. Fifth, CDP-diacylglycerol--glycerol-3-phosphate 3-phosphatidyltransferase synthesizes phosphatidylglycerophosphate (PGP). Sixth, phosphatidylglycerophosphatase and protein-tyrosine phosphatase dephosphorylates PGP to form phosphatidylglycerol (PG). Last, cardiolipin synthase catalyzes the synthesis of cardiolipin by transferring a phosphatidyl group from a second CDP-diacylglycerol to PG. It requires a divalent metal cation cofactor.

References:
PMID 16305752, PMID 16276094, PMID 19393038